Bacillus_anthracis_str._'Ames_Ancestor'_SEED_model (yw595/SEED): Acetoin, butanediol metabolism
Organism: Bacillus anthracis str. 'Ames Ancestor'
4 reactions and 6 genes.

- NAD + BDOH <=> NADH + H+ + ACTN in the cytosol. (R,R)-Butane-2,3-diol:NAD+ oxidoreductase (EC 1.1.1.4), encoded by peg.938.
- TPP + ALCTT <=> Pyruvate + 2-Hydroxyethyl-ThPP in the cytosol. 2-Acetolactate pyruvate-lyase (carboxylating) (EC 2.2.1.6), encoded by (peg.1115) or (peg.2003).
- Pyruvate + TPP + H+ => CO2 + 2-Hydroxyethyl-ThPP in the cytosol. pyruvate:thiamin diphosphate acetaldehydetransferase (EC 1.2.4.1), encoded by (peg.1115) or (peg.2003) or (peg.2596) or (peg.4154 and peg.4155).
- NAD + (S,S)-2,3-Butanediol <=> NADH + H+ + (S)-Acetoin in the cytosol. (S,S)-Butane-2,3-diol:NAD+ oxidoreductase (EC 1.1.1.76), encoded by peg.938.